Pyrimidine metabolism in an organism or community that the file does not name
Subsystem of cleanWorkspace (franciscozorrilla/Chalmers-iGEM2018), a genome-scale metabolic model of an organism or community that the file does not name. It holds 50 reactions and 36 genes.

- 2 ATP + bicarbonate + H2O + L-glutamine -> 2 ADP + carbamoyl phosphate + 2 H+ + L-glutamate + phosphate in the system. carbamoyl-phosphate synthase (glutamine-hydrolysing) (EC 2.1.3.2, 6.3.5.5), encoded by KQC40872.1 or KQC42875.1 or (KQC43088.1 and KQC42875.1) or (KQC43088.1 and KQC40872.1) or KQC43088.1. Included by getModelFromHomology
- carbamoyl phosphate + L-aspartate -> H+ + N-carbamoyl-L-aspartate + phosphate in the system. aspartate carbamoyltransferase (EC 2.1.3.2, 6.3.5.5), encoded by KQC40872.1 or KQC42875.1 or KQC43088.1. Included by getModelFromHomology
- (S)-dihydroorotate + H2O <-> H+ + N-carbamoyl-L-aspartate in the system. dihydroorotase (EC 3.5.2.3), encoded by KQC42489.1. Included by getModelFromHomology
- cytidine + H+ + H2O -> ammonium + uridine in the system. cytidine deaminase (EC 3.5.4.5), encoded by KQC42340.1. Included by getModelFromHomology
- ATP + uridine -> ADP + H+ + UMP in the system. uridine kinase (ATP:uridine) (EC 2.7.1.48), encoded by KQC41342.1 or KQC44948.1. Included by getModelFromHomology
- ATP + UMP -> ADP + UDP in the system. UMP kinase (EC 2.7.4.14), encoded by KQC42654.1. Included by getModelFromHomology
- GTP + uridine -> GDP + H+ + UMP in the system. uridine kinase (GTP:uridine) (EC 2.7.1.48), encoded by KQC41342.1 or KQC44948.1. Included by getModelFromHomology
- H2O + uridine -> D-ribose + uracil in the system. uridine hydrolase (EC 3.2.2.3), encoded by KQC44600.1. Included by getModelFromHomology
- PRPP + uracil -> diphosphate + UMP in the system. uracil phosphoribosyltransferase (EC 2.4.2.9), encoded by KQC43448.1. Included by getModelFromHomology
- cytidine + GTP -> CMP + GDP + H+ in the system. cytidine kinase (GTP) (EC 2.7.1.48), encoded by KQC41342.1. Included by getModelFromHomology
- cytosine + H+ + H2O -> ammonium + uracil in the system. cytosine deaminase (EC 3.5.4.1), encoded by KQC40672.1. Included by getModelFromHomology
- dCMP + H+ + H2O <-> ammonium + dUMP in the system. dCMP deaminase (EC 3.5.4.12), encoded by KQC43431.1. Included by getModelFromHomology
- 5,10-methylenetetrahydrofolate + dUMP -> dihydrofolic acid + dTMP in the system. thymidylate synthase (EC 2.1.1.45), encoded by KQC41076.1. Included by getModelFromHomology
- ATP + dTMP -> ADP + dTDP in the system. dTMP kinase (EC 2.7.4.9), encoded by KQC42925.1. Included by getModelFromHomology
- ATP + dTDP -> ADP + dTTP in the system. nucleoside diphosphate kinase (EC 2.7.4.6), encoded by KQC42691.1. Included by getModelFromHomology
- ATP + dUMP -> ADP + dUDP in the system. uridylate kinase (dUMP) (EC 2.7.4.14), encoded by KQC42654.1. Included by getModelFromHomology
- ATP + dUDP <-> ADP + dUTP in the system. nucleoside diphosphate kinase (EC 2.7.4.6), encoded by KQC42691.1. Included by getModelFromHomology
- dUTP + H2O -> diphosphate + dUMP + H+ in the system. dUTP diphosphatase (EC 3.6.1.23), encoded by KQC42912.1 or KQC45648.1. Included by getModelFromHomology
- deoxycytidine + H+ + H2O -> 2'-deoxyuridine + ammonium in the system. deoxycytidine deaminase (EC 3.5.4.5), encoded by KQC42340.1. Included by getModelFromHomology
- (S)-dihydroorotate + fumarate -> orotate + succinate in the system. dihydoorotic acid dehydrogenase (EC 1.3.98.1), encoded by KQC42820.1. Included by getModelFromHomology
- diphosphate + orotidine 5'-(dihydrogen phosphate) <-> orotate + PRPP in the system. orotate phosphoribosyltransferase (EC 2.4.2.10), encoded by KQC41672.1 or KQC42017.1. Included by getModelFromHomology
- L-allothreonine + NADP(+) <-> H+ + L-2-amino-3-oxobutanoate + NADPH in the system. L-allo-threonine dehydrogenase (EC 1.1.1.381), encoded by KQC41976.1. Included by getModelFromHomology
- L-serine + NADP(+) -> H+ + L-alpha-formylglycine + NADPH in the system. L-serine dehydrogenase (EC 1.1.1.381), encoded by KQC41976.1. Included by getModelFromHomology
- ADP + H2O -> AMP + H+ + phosphate in the system. nucleoside diphosphatase (EC 3.6.1.5), encoded by KQC44315.1. Included by getModelFromHomology
- GDP + H2O -> GMP + H+ + phosphate in the system. nucleoside diphosphatase (EC 3.6.1.42, 3.6.1.5), encoded by KQC44275.1 or KQC44315.1. Included by getModelFromHomology
- H2O + UDP -> H+ + phosphate + UMP in the system. nucleoside diphosphatase (EC 3.6.1.42, 3.6.1.5), encoded by KQC44275.1 or KQC44315.1. Included by getModelFromHomology
- ATP + GDP -> ADP + GTP in the system. nucleoside diphosphate kinase (EC 2.7.4.6), encoded by KQC42691.1. Included by getModelFromHomology
- ATP + dIDP <-> ADP + dITP in the system. nucleoside diphosphate kinase (EC 2.7.4.6), encoded by KQC42691.1. Included by getModelFromHomology
- GTP + H2O -> GDP + H+ + phosphate in the system. nucleoside triphosphatase (EC 3.6.1.5), encoded by KQC40953.1 or KQC42129.1 or KQC42629.1 or KQC44315.1 or KQC45723.1. Included by getModelFromHomology
- ATP + UDP -> ADP + UTP in the system. nucleoside-diphosphate kinase (ATP:UDP) (EC 2.7.4.6), encoded by KQC42691.1. Included by getModelFromHomology
- ATP + H2O + L-glutamine + UTP -> ADP + CTP + 2 H+ + L-glutamate + phosphate in the system. CTP synthase (glutamine) (EC 6.3.4.2), encoded by KQC42881.1 or KQC45381.1. Included by getModelFromHomology
- CTP + H2O -> CDP + H+ + phosphate in the system. nucleoside triphosphatase (EC 3.6.1.5), encoded by KQC44315.1. Included by getModelFromHomology
- CDP + H2O -> CMP + H+ + phosphate in the system. nucleoside diphosphatase (EC 3.6.1.5), encoded by KQC44315.1. Included by getModelFromHomology
- ATP + CDP -> ADP + CTP in the system. nucleoside diphosphate kinase (EC 2.7.4.6), encoded by KQC42691.1. Included by getModelFromHomology
- CDP + TRX1 -> dCDP + H2O + TRX1 disulphide in the system. ribonucleotide reductase (EC 1.17.4.1), encoded by KQC42993.1 or KQC43272.1 or KQC43717.1 or KQC44384.1. Included by getModelFromHomology
- ATP + dCDP -> ADP + dCTP in the system. nucleoside diphosphate kinase (EC 2.7.4.6), encoded by KQC42691.1. Included by getModelFromHomology
- dCTP + H+ + H2O -> ammonium + dUTP in the system. dCTP deaminase (EC 3.5.4.12), encoded by KQC43431.1. Included by getModelFromHomology
- ammonium + ATP + UTP -> ADP + CTP + 2 H+ + phosphate in the system. CTP synthase (NH3) (EC 6.3.4.2), encoded by KQC42881.1 or KQC45381.1. Included by getModelFromHomology
- H2O + UTP -> H+ + phosphate + UDP in the system. nucleoside triphosphatase (EC 3.6.1.5), encoded by KQC44315.1. Included by getModelFromHomology
- H+ + orotidine 5'-(dihydrogen phosphate) -> CO2 + UMP in the system. orotidine-5'-phosphate decarboxylase (EC 4.1.1.23), encoded by KQC44293.1. Included by getModelFromHomology
- nicotinamide ribose + phosphate -> alpha-D-ribose 1-phosphate(2-) + H+ + nicotinamide in the system. purine-nucleoside phosphorylase (EC 2.4.2.1, 2.4.2.28, 3.2.2.3), encoded by KQC44600.1 and KQC42144.1 and KQC42311.1. Included by getModelFromHomology
- guanosine + phosphate <-> alpha-D-ribose 1-phosphate(2-) + guanine in the system. guanosine phosphorylase (EC 2.4.2.1), encoded by KQC42311.1. Included by getModelFromHomology
- inosine + phosphate <-> alpha-D-ribose 1-phosphate(2-) + hypoxanthine in the system. inosine phosphorylase (EC 2.4.2.1), encoded by KQC42311.1. Included by getModelFromHomology
- ADP + TRX1 -> dADP + H2O + TRX1 disulphide in the system. ribonucleotide reductase (EC 1.17.4.1), encoded by KQC42993.1 or KQC43272.1 or KQC43717.1 or KQC44384.1. Included by getModelFromHomology
- ATP + dADP -> ADP + dATP in the system. nucleoside diphosphate kinase (EC 2.7.4.6), encoded by KQC42691.1. Included by getModelFromHomology
- GDP + TRX1 -> dGDP + H2O + TRX1 disulphide in the system. ribonucleotide reductase (EC 1.17.4.1), encoded by KQC42993.1 or KQC43272.1 or KQC43717.1 or KQC44384.1. Included by getModelFromHomology
- ATP + dGDP -> ADP + dGTP in the system. nucleoside diphosphate kinase (EC 2.7.4.6), encoded by KQC42691.1. Included by getModelFromHomology
- H2O + IDP -> H+ + IMP + phosphate in the system. nucleoside diphosphatase (EC 3.6.1.5), encoded by KQC44315.1. Included by getModelFromHomology
- ATP + IDP -> ADP + ITP in the system. nucleoside diphosphate kinase (EC 2.7.4.6), encoded by KQC42691.1. Included by getModelFromHomology
- H2O + ITP -> H+ + IDP + phosphate in the system. nucleoside triphosphatase (EC 3.6.1.5), encoded by KQC44315.1. Included by getModelFromHomology

Genes: KQC40872.1, KQC42875.1, KQC43088.1, KQC42881.1, KQC45381.1, KQC42340.1, KQC41342.1, KQC40672.1, KQC43431.1, KQC42489.1, KQC42925.1, KQC42912.1, KQC45648.1, KQC42820.1, KQC41976.1, KQC44315.1, KQC44275.1, KQC42691.1, KQC40953.1, KQC42129.1, KQC42629.1, KQC45723.1, KQC41672.1, KQC42017.1, KQC44293.1, KQC44600.1, KQC42144.1, KQC42311.1, KQC42993.1, KQC43272.1, KQC43717.1, KQC44384.1, KQC41076.1, KQC42654.1, KQC43448.1, KQC44948.1